Citrate cycle (TCA cycle) in Citrobacter freundii CFNIH1
Subsystem of KBase model GCF_000648515.1, a genome-scale metabolic model of Citrobacter freundii CFNIH1. It holds 11 reactions and 15 genes.
The model file names no subsystems; reactions are grouped by the subsystem or pathway that their identifiers have in BiGG, VMH, KEGG or MetaCyc, so a group may be only a fragment of its pathway.

1. (S)-malate:NAD+ oxidoreductase, EC 1.1.1.299, 1.1.1.37
   NAD + L-Malate ⇌ NADH + Oxaloacetate + H+  (cytosol)
   Genes: CFNIH1_RS13930 and CFNIH1_RS03345

2. acetyl-CoA:oxaloacetate C-acetyltransferase (thioester-hydrolysing), EC 2.3.3.1, 2.3.3.16, 2.3.3.3
   H2O + Acetyl-CoA + Oxaloacetate → CoA + H+ + Citrate  (cytosol)
   Genes: CFNIH1_RS13495

3. citrate hydro-lyase (cis-aconitate-forming), EC 4.2.1.3, 4.2.1.4
   Citrate ⇌ H2O + cis-Aconitate  (cytosol)
   Genes: (CFNIH1_RS10150 and CFNIH1_RS01300) or CFNIH1_RS18585

4. isocitrate hydro-lyase (cis-aconitate-forming), EC 4.2.1.3
   Isocitrate ⇌ H2O + cis-Aconitate  (cytosol)
   Genes: (CFNIH1_RS10150 and CFNIH1_RS01300) or CFNIH1_RS18585

5. Succinate:CoA ligase (ADP-forming), EC 6.2.1.5
   ATP + CoA + Succinate ⇌ ADP + Phosphate + Succinyl-CoA  (cytosol)
   Genes: CFNIH1_RS13535 and CFNIH1_RS13530

6. succinyl-CoA:enzyme N6-(dihydrolipoyl)lysine S-succinyltransferase, EC 2.3.1.61
   Succinyl-CoA + Dihydrolipoamide ⇌ CoA + S-Succinyldihydrolipoamide  (cytosol)
   Genes: CFNIH1_RS13525

7. 3-Carboxy-1-hydroxypropyl-ThPP:lipoamde, EC 1.2.4.2
   Lipoamide + 3-Carboxy-1-hydroxypropyl-ThPP ⇌ TPP + S-Succinyldihydrolipoamide  (cytosol)
   Genes: CFNIH1_RS13520

8. 2-Oxoglutarate:Thiamin diphosphate 2-oxidoreductase(decarboxylating, EC 1.2.4.2
   2-Oxoglutarate + TPP + H+ → CO2 + 3-Carboxy-1-hydroxypropyl-ThPP  (cytosol)
   Genes: CFNIH1_RS13520

9. (S)-malate hydro-lyase (fumarate-forming), EC 4.2.1.2
   L-Malate ⇌ H2O + Fumarate  (cytosol)
   Genes: (CFNIH1_RS17145 and CFNIH1_RS13560) or CFNIH1_RS08170 or CFNIH1_RS17150

10. Isocitrate:NADP+ oxidoreductase (decarboxylating), EC 1.1.1.42
   NADP + Isocitrate ⇌ NADPH + H+ + Oxalosuccinate  (cytosol)
   Genes: CFNIH1_RS15595

11. oxalosuccinate carboxy-lyase (2-oxoglutarate-forming), EC 1.1.1.42, 4.1.1.-
   H+ + Oxalosuccinate → CO2 + 2-Oxoglutarate  (cytosol)
   Genes: CFNIH1_RS15595